One subsystem of 568813.3 (emmamglass/Bacterial_Pathogens_GENRE_Database), a genome-scale metabolic model of Streptococcus suis SC84: 3 reactions and 4 genes.
The model file names no subsystems; reactions are grouped by the subsystem or pathway that their identifiers have in BiGG, VMH, KEGG or MetaCyc, so a group may be only a fragment of its pathway.
Identifiers like ssb:SSUBM407_1591 are KEGG genes, often of other species, which seem to stand in for this genome's matching genes.

1. Glutamate Racemase, EC 5.1.1.3
   L-Glutamate <-> D-Glutamate  (cytosol)
   Genes: ssb:SSUBM407_1591

2. UDP-N-acetylmuramoyl-L-alanine:D-glutamate ligase(ADP-forming), EC 6.3.2.9
   UDP-N-acetylmuramoyl-L-alanine + D-Glutamate + ATP -> UDP-N-acetylmuramoyl-L-alanyl-D-glutamate + ADP + Phosphate + H+  (cytosol)
   Genes: ssb:SSUBM407_0417

3. UDP-N-acetylmuramate:L-alanine ligase (ADP-forming), EC 6.3.2.8
   UDP-MurNAc + ATP + L-Alanine -> ADP + Phosphate + H+ + UDP-N-acetylmuramoyl-L-alanine  (cytosol)
   Genes: metz:METMT2_0819 or ssb:SSUBM407_1603

Genes: ssb:SSUBM407_0417, ssb:SSUBM407_1591, metz:METMT2_0819, ssb:SSUBM407_1603

Subsystem: D-Glutamine and D-glutamate metabolism